S-methyl-5-thio-alpha-D-ribose 1-phosphate degradation III in an organism or community that the file does not name
Subsystem of filtered-Reactions.tbl (DriesClose/Validation-PaRMMoSaHN), a genome-scale metabolic model of an organism or community that the file does not name. It holds 3 reactions and 9 genes.

1. O-acetyl-L-homoserine:methanethiol 3-amino-3-carboxypropyltransferase, EC 2.5.1.49
   MTTL + O-Acetyl-L-homoserine → H+ + L-Methionine + Acetate  (cytosol)
   Genes: HFBJIN_01355 or HFBJIN_01360 or HFBJIN_03310 or HFBJIN_03375 or HFBJIN_04290 or HFBJIN_18215
   KEGG R00651; MetaNetX MNXR95634

2. O-acetyl-L-homoserine:hydrogen sulfide S-(3-amino-3-carboxypropyl)transferase, EC 2.5.1.49
   O-Acetyl-L-homoserine + H2S → Acetate + Homocysteine  (cytosol)
   Genes: HFBJIN_01355 or HFBJIN_01360 or HFBJIN_03310 or HFBJIN_03375 or HFBJIN_04290 or HFBJIN_18215
   KEGG R01287; MetaNetX MNXR95631

3. O3-acetyl-L-serine:thiosulfate 2-amino-2-carboxyethyltransferase (reducing, L-cysteine-forming), EC 2.5.1.49
   O-Acetyl-L-serine + H2S2O3 + trdrd → H+ + Acetate + L-Cysteine + Sulfite + trdox  (cytosol)
   Genes: HFBJIN_01355 or HFBJIN_01360 or HFBJIN_03150 or HFBJIN_03310 or HFBJIN_03375 or HFBJIN_03415 or HFBJIN_04290 or HFBJIN_18215 or HFBJIN_22395
   KEGG R04859; MetaNetX MNXR95636

Genes: HFBJIN_01355, HFBJIN_01360, HFBJIN_03310, HFBJIN_03375, HFBJIN_04290, HFBJIN_18215, HFBJIN_03150, HFBJIN_03415, HFBJIN_22395